One subsystem of GCA_013304445.1 (dienerlab/2026_strain_course), a genome-scale metabolic model of an organism or community that the file does not name: 38 reactions and 1 gene.

- ATP + CoA + Butyrate → PPi + H+ + AMP + Butyryl-CoA in the cytosol. Butanoate:CoA ligase (AMP-forming) (EC 6.2.1.2, 6.2.1.3), no gene assigned.
- ATP + CoA + Palmitate → PPi + H+ + AMP + Palmitoyl-CoA in the cytosol. Palmitate:CoA ligase (AMP-forming) (EC 6.2.1.2, 6.2.1.3), no gene assigned.
- O2 + Palmitoyl-CoA → H2O2 + (2E)-Hexadecenoyl-CoA in the cytosol. acyl-CoA oxidase (hexadecanoyl-CoA), peroxisomal (EC 1.3.3.6), encoded by JAAITA010000001_1_300.
- ATP + CoA + fa1 → PPi + AMP + fa1coa in the cytosol. FACOAL140(ISO) (EC 6.2.1.2, 6.2.1.3), no gene assigned.
- ATP + CoA + fa4 → PPi + AMP + fa4coa in the cytosol. FACOAL150(anteiso) (EC 6.2.1.2, 6.2.1.3), no gene assigned.
- ATP + CoA + fa3 → PPi + AMP + fa3coa in the cytosol. FACOAL150(ISO) (EC 6.2.1.2, 6.2.1.3), no gene assigned.
- ATP + CoA + fa6 → PPi + AMP + fa6coa in the cytosol. FACOAL160(ISO) (EC 6.2.1.2, 6.2.1.3), no gene assigned.
- ATP + CoA + fa12 → PPi + AMP + fa12coa in the cytosol. FACOAL170(anteiso) (EC 6.2.1.2, 6.2.1.3), no gene assigned.
- ATP + CoA + fa11 → PPi + AMP + fa11coa in the cytosol. FACOAL170(ISO) (EC 6.2.1.2, 6.2.1.3), no gene assigned.
- ATP + CoA + Myristic acid → PPi + H+ + AMP + Myristoyl-CoA in the cytosol. acyl-coenzyme A ligase (EC 6.2.1.2, 6.2.1.3), no gene assigned.
- O2 + Myristoyl-CoA → H2O2 + (2E)-Tetradecenoyl-CoA in the cytosol. acyl-CoA oxidase (EC 1.3.3.6), encoded by JAAITA010000001_1_300.
- ATP [cytosol] + CoA [cytosol] + H+ [extracellular space] + Decanoate [extracellular space] → PPi [cytosol] + 2 H+ [cytosol] + AMP [cytosol] + Decanoyl-CoA [cytosol]. fatty-acid-CoA ligase (decanoate transport via vectoral Co-A coupling) (EC 6.2.1.2, 6.2.1.3), no gene assigned.
- O2 + Decanoyl-CoA → H2O2 + (2E)-Decenoyl-CoA in the cytosol. acyl-CoA oxidase (decanoyl-CoA), peroxisomal (EC 1.3.3.6), encoded by JAAITA010000001_1_300.
- ATP [cytosol] + CoA [cytosol] + H+ [extracellular space] + ddca [extracellular space] → PPi [cytosol] + 2 H+ [cytosol] + AMP [cytosol] + Lauroyl-CoA [cytosol]. fatty-acid-CoA ligase (dodecanoate transport via vectoral Co-A coupling) (EC 6.2.1.2, 6.2.1.3), no gene assigned.
- O2 + Lauroyl-CoA → H2O2 + (2E)-Dodecenoyl-CoA in the cytosol. acyl-CoA oxidase (dodecanoyl-CoA), peroxisomal (EC 1.3.3.6), encoded by JAAITA010000001_1_300.
- ATP [cytosol] + CoA [cytosol] + H+ [extracellular space] + Myristic acid [extracellular space] → PPi [cytosol] + 2 H+ [cytosol] + AMP [cytosol] + Myristoyl-CoA [cytosol]. fatty-acid-CoA ligase (tetradecanoate transport via vectoral Co-A coupling) (EC 6.2.1.2, 6.2.1.3), no gene assigned.
- ATP [cytosol] + CoA [cytosol] + H+ [extracellular space] + tetradecenoate [extracellular space] → PPi [cytosol] + H+ [cytosol] + AMP [cytosol] + Tetradecenoyl-CoA [cytosol]. fatty-acid-CoA ligase (tetradecenoate transport via vectoral Co-A coupling) (EC 6.2.1.2, 6.2.1.3), no gene assigned.
- ATP [cytosol] + CoA [cytosol] + H+ [extracellular space] + Palmitate [extracellular space] → PPi [cytosol] + 2 H+ [cytosol] + AMP [cytosol] + Palmitoyl-CoA [cytosol]. fatty-acid-CoA ligase (hexadecanoate transport via vectoral Co-A coupling) (EC 6.2.1.2, 6.2.1.3), no gene assigned.
- ATP [cytosol] + CoA [cytosol] + H+ [extracellular space] + hexadecenoate [extracellular space] → PPi [cytosol] + H+ [cytosol] + AMP [cytosol] + Hexadecenoyl-CoA [cytosol]. fatty-acid-CoA ligase (hexadecenoate transport via vectoral Co-A coupling) (EC 6.2.1.2, 6.2.1.3), no gene assigned.
- ATP [cytosol] + CoA [cytosol] + H+ [extracellular space] + ocdca [extracellular space] → PPi [cytosol] + 2 H+ [cytosol] + AMP [cytosol] + strcoa [cytosol]. fatty-acid-CoA ligase (octadecanoate transport via vectoral Co-A coupling) (EC 6.2.1.2, 6.2.1.3), no gene assigned.
- H+ + O2 + strcoa → H2O2 + (2E)-Octadecenoyl-CoA in the cytosol. acyl-CoA oxidase (octadecanoyl-CoA), peroxisomal (EC 1.3.3.6), encoded by JAAITA010000001_1_300.
- ATP [cytosol] + CoA [cytosol] + H+ [extracellular space] + octadecenoate [extracellular space] → PPi [cytosol] + H+ [cytosol] + AMP [cytosol] + Octadecenoyl-CoA [cytosol]. fatty-acid-CoA ligase (octadecenoate transport via vectoral Co-A coupling) (EC 6.2.1.2, 6.2.1.3), no gene assigned.
- ATP [cytosol] + CoA [cytosol] + H+ [extracellular space] + Hexanoate [extracellular space] → PPi [cytosol] + 2 H+ [cytosol] + AMP [cytosol] + Hexanoyl-CoA [cytosol]. fatty-acid-CoA ligase (hexanoate transport via vectoral Co-A coupling) (EC 6.2.1.2, 6.2.1.3), no gene assigned.
- ATP [cytosol] + CoA [cytosol] + H+ [extracellular space] + octanoate [extracellular space] → PPi [cytosol] + 2 H+ [cytosol] + AMP [cytosol] + Octanoyl-CoA [cytosol]. fatty-acid-CoA ligase (octanoate transport via vectoral Co-A coupling) (EC 6.2.1.2, 6.2.1.3), no gene assigned.
- ATP + CoA + octanoate → PPi + H+ + AMP + Octanoyl-CoA in the cytosol. octanoyl-CoA ligase (EC 6.2.1.2, 6.2.1.3), no gene assigned.
- ATP + CoA + octadecynoate → PPi + AMP + Octadecynoyl-CoA in the cytosol. fatty-acid--CoA ligase (octadecynoate) (EC 6.2.1.2, 6.2.1.3), no gene assigned.
- ATP + CoA + ocdca → PPi + H+ + AMP + strcoa in the cytosol. acyl-coenzyme A ligase (EC 6.2.1.2, 6.2.1.3), no gene assigned.
- ATP + CoA + ddca → PPi + H+ + AMP + Lauroyl-CoA in the cytosol. acyl-coenzyme A ligase (EC 6.2.1.2, 6.2.1.3), no gene assigned.
- ATP + CoA + Decanoate → PPi + H+ + AMP + Decanoyl-CoA in the cytosol. fatty-acid--CoA ligase (decanoate), peroxisomal (EC 6.2.1.2, 6.2.1.3), no gene assigned.
- ATP + CoA + Fatty acid (Iso-C16:1) ⇌ PPi + H+ + AMP + Iso-C16:1 CoA in the cytosol. fatty-acid--CoA ligase (Iso-C16:1) (EC 6.2.1.2, 6.2.1.3), no gene assigned.
- ATP + CoA + Fatty acid (Anteiso-C17:1) ⇌ PPi + H+ + AMP + Anteiso-C17:1 CoA in the cytosol. fatty-acid--CoA ligase (anteiso-C17:1) (EC 6.2.1.2, 6.2.1.3), no gene assigned.
- ATP + CoA + Fatty acid (Iso-C17:1) ⇌ PPi + H+ + AMP + Iso-C17:1 CoA in the cytosol. fatty-acid--CoA ligase (Iso-C17:1) (EC 6.2.1.2, 6.2.1.3), no gene assigned.
- ATP + CoA + fa1 → PPi + AMP + Iso-C14:0 CoA in the cytosol. fatty-acid--CoA ligase (Iso-C14:0) (EC 6.2.1.2, 6.2.1.3), no gene assigned.
- ATP + CoA + fa4 → PPi + AMP + Anteiso-C15:0 CoA in the cytosol. fatty-acid--CoA ligase (anteiso-C15:0) (EC 6.2.1.2, 6.2.1.3), no gene assigned.
- ATP + CoA + fa3 → PPi + AMP + Iso-C15:0 CoA in the cytosol. fatty-acid--CoA ligase (Iso-C15:0) (EC 6.2.1.2, 6.2.1.3), no gene assigned.
- ATP + CoA + fa6 → PPi + AMP + Iso-C16:0 CoA in the cytosol. fatty-acid--CoA ligase (Iso-C16:0) (EC 6.2.1.2, 6.2.1.3), no gene assigned.
- ATP + CoA + fa11 → PPi + AMP + Iso-C17:0 CoA in the cytosol. fatty-acid--CoA ligase (Iso-C17:0) (EC 6.2.1.2, 6.2.1.3), no gene assigned.
- ATP + CoA + Oleate → PPi + H+ + AMP + cis-octadec-9-enoyl-coa in the cytosol. acyl coa transferase (c18:1(c9)) (EC 6.2.1.2, 6.2.1.3), no gene assigned.

Subsystem: 6-gingerol analog biosynthesis (engineered)